One subsystem of SRR9274701.asm1 (Gibbons-Lab/2021_microbiome_course_data), a genome-scale metabolic model of an organism or community that the file does not name: 4 reactions and 1 gene.
The model file names no subsystems; reactions are grouped by the subsystem or pathway that their identifiers have in BiGG, VMH, KEGG or MetaCyc, so a group may be only a fragment of its pathway.

reaction | equation | compartment | EC | gene rule | PMID
Hydroxymethylglutaryl CoA reductase | Coenzyme A + R Mevalonate + 2 Nicotinamide adenine dinucleotide phosphate <-> 2 H+ + Hydroxymethylglutaryl CoA + 2 Nicotinamide adenine dinucleotide phosphate - reduced | cytosol | 1.1.1.34 | - | -
Mevalonate kinase  atp | ATP + R Mevalonate -> R 5 Phosphomevalonate + ADP + H+ | cytosol | 2.7.1.36 | k141_54_6 | -
Phosphomevalonate kinase | R 5 Phosphomevalonate + ATP -> R 5 Diphosphomevalonate + ADP | cytosol | 2.7.4.2 | - | -
Diphosphomevalonate decarboxylase | R 5 Diphosphomevalonate + ATP -> ADP + CO2 + Isopentenyl diphosphate + Phosphate | cytosol | 4.1.1.33 | - | -

Subsystem: Sterol Biosynthesis